smoment_iCW773 (sulheim/metabolite-release): genome-scale metabolic model of Corynebacterium glutamicum ATCC 13032
File smoment_iCW773.xml in the GitHub repository sulheim/metabolite-release.

The model has 1833 reactions, 950 metabolites and 747 genes. Metabolites by compartment: cytosol 738, extracellular space 212.
The model file names no subsystems; reactions are grouped by the subsystem or pathway that their identifiers have in BiGG, VMH, KEGG or MetaCyc, so a group may be only a fragment of its pathway.

Subsystems (reactions, genes):
- Reactions with no subsystem: 629, 340
- Transport: 258, 81
- Exchange and demand reactions: 164, 0
- Transport, Inner Membrane: 133, 55
- Cofactor and Prosthetic Group Biosynthesis: 92, 80
- Nucleotide Salvage Pathway: 80, 25
- Cell Envelope Biosynthesis: 64, 18
- Transport, Outer Membrane Porin: 56, 2
- Alternate Carbon Metabolism: 39, 32
- Glycerophospholipid metabolism: 33, 7
- Oxidative Phosphorylation: 32, 28
- Inorganic Ion Transport and Metabolism: 24, 16
- Purine and Pyrimidine Biosynthesis: 22, 20
- Arginine and proline metabolism: 18, 17
- Tyrosine, Tryptophan, and Phenylalanine Metabolism: 16, 16
- Valine, leucine, and isoleucine metabolism: 14, 9
- Glycolysis / Gluconeogenesis: 13, 17
- Citric Acid Cycle: 12, 15
- Threonine and Lysine Metabolism: 11, 11
- Membrane Lipid Metabolism: 10, 2
- Histidine metabolism: 9, 10
- Alanine and Aspartate Metabolism: 8, 7
- Pentose phosphate pathway: 8, 7
- Anaplerotic Reactions: 7, 6
- Cysteine Metabolism: 7, 6
- Glycine and Serine Metabolism: 7, 7
- Transport, periplasmatic: 7, 0
- tRNA charging: 7, 13
- Folate Metabolism: 6, 4
- Murein Biosynthesis: 6, 3
- Pyruvate metabolism: 6, 7
- Transport, Outer Membrane: 6, 2
- Nitrogen metabolism: 5, 4
- Glutamate metabolism: 4, 4
- Methionine Metabolism: 4, 5
- Methylglyoxal Metabolism: 2, 2
- Biomass and maintenance functions: 2, 0
- ROS Detoxification: 2, 2
- Glycine, serine and threonine metabolism: 1, 1
- Alternate Carbon and Nitrogen source, Amines and Polyamines Metabolism: 1, 1
- Butanoate metabolism: 1, 1
- Sulfur metabolism: 1, 2
- Fatty acid biosynthesis: 1, 0
- Glyoxylate Metabolism: 1, 1
- Inositol phosphate metabolism: 1, 1
- Murein Recycling: 1, 1
- Nucleotide Metabolism: 1, 1
- Respiration: 1, 0

Biomass reaction cgl biomass objective function (ATCC13032): 0.098705 arabino + 47.7 ATP + 0.01039 DNA + 47.7 H2O + 0.062224 ions + 0.10598 mycoli + 0.098705 peptid + 0.029092 phosph + 0.54028 protein + 0.05195 RNA c + 0.002679 soluble-pool => 47.7 ADP + Biomass: total + 47.7 H+ + 47.7 Phosphate